Clostridium_butyricum_E4_str__BoNT_E_BL5262_SEED_model (marcelo-nd/bacarena_DF): Naphthalene degradation
Organism: Clostridium butyricum
9 reactions and 7 genes.
The model file names no subsystems; reactions are grouped by the subsystem or pathway that their identifiers have in BiGG, VMH, KEGG or MetaCyc, so a group may be only a fragment of its pathway.

1. rxn04723 (rxn04723_c0), EC 1.2.1.-
   H2O + NAD + 3-Methylsalicylaldehyde <=> NADH + 2 H+ + 3-Methylsalicylate  (cytosol_0)
   Genes: fig|632245.3.peg.2155

2. rxn04712 (rxn04712_c0), EC 4.1.99.-
   Fumarate + 2-Methylnaphthalene => Naphthyl-2-methyl-succinic acid  (cytosol_0)
   Genes: fig|632245.3.peg.2471

3. rxn04713 (rxn04713_c0), EC 2.8.3.-
   Succinyl-CoA + Naphthyl-2-methyl-succinic acid <=> Succinate + Naphthyl-2-methyl-succinyl-CoA  (cytosol_0)
   Genes: unknown gene and (fig|632245.3.peg.1956 or fig|632245.3.peg.2966)

4. 2 naphthylmethanol NAD oxidoreductase (rxn04736_c0), EC 1.1.1.1
   NAD + (2-Naphthyl)methanol <=> NADH + H+ + 2-Naphthaldehyde  (cytosol_0)
   Genes: fig|632245.3.peg.4186 or fig|632245.3.peg.4204 or fig|632245.3.peg.255

5. rxn04737 (rxn04737_c0), EC 1.2.1.-
   H2O + NAD + 2-Naphthaldehyde <=> NADH + 2 H+ + 2-Naphthoic acid  (cytosol_0)
   Genes: fig|632245.3.peg.2155

6. salicylaldehyde:NAD+ oxidoreductase (rxn02107_c0), EC 1.2.1.-, 1.2.1.65
   H2O + NAD + Salicylaldehyde <=> NADH + 2 H+ + SALC  (cytosol_0)
   Genes: fig|632245.3.peg.2155

7. 1 hydroxymethylnaphthalene NAD oxidoreductase (rxn04726_c0), EC 1.1.1.1
   NAD + 1-Naphthalenemethanol <=> NADH + H+ + 1-Naphthaldehyde  (cytosol_0)
   Genes: fig|632245.3.peg.255 or fig|632245.3.peg.4204 or fig|632245.3.peg.4186

8. rxn04727 (rxn04727_c0), EC 1.2.1.-
   H2O + NAD + 1-Naphthaldehyde <=> NADH + 2 H+ + 1-Naphthoic acid  (cytosol_0)
   Genes: fig|632245.3.peg.2155

9. rxn04744 (rxn04744_c0), EC 1.2.1.-
   H2O + NAD + 4-Hydroxymethylsalicylaldehyde <=> NADH + 2 H+ + 4-Hydroxymethylsalicylate  (cytosol_0)
   Genes: fig|632245.3.peg.2155

Genes: fig|632245.3.peg.1956, fig|632245.3.peg.2966, fig|632245.3.peg.2155, fig|632245.3.peg.2471, fig|632245.3.peg.4186, fig|632245.3.peg.4204, fig|632245.3.peg.255